KBase model GCF_000830005.1: Folate biosynthesis
Organism: Streptomyces vietnamensis
13 reactions and 15 genes.
The model file names no subsystems; reactions are grouped by the subsystem or pathway that their identifiers have in BiGG, VMH, KEGG or MetaCyc, so a group may be only a fragment of its pathway.

- L-Glutamine + Chorismate <=> L-Glutamate + ADC in the cytosol. chorismate:L-glutamine aminotransferase (EC 2.6.1.85), encoded by SVTN_RS18700 or SVTN_RS07100.
- ATP + L-Glutamate + Dihydropteroate => ADP + Phosphate + H+ + Dihydrofolate in the cytosol. 7,8-dihydropteroate:L-glutamate ligase (ADP-forming) (EC 6.3.2.12, 6.3.2.17), encoded by SVTN_RS12940.
- ATP + L-Glutamate + Tetrahydrofolate => ADP + Phosphate + H+ + THF-L-glutamate in the cytosol. Tetrahydrofolate:L-glutamate gamma-ligase (ADP-forming) (EC 6.3.2.17), encoded by SVTN_RS12940.
- ADC => Pyruvate + H+ + ABEE in the cytosol. 4-amino-4-deoxychorismate pyruvate-lyase (EC 4.1.3.38), encoded by SVTN_RS12280 and SVTN_RS07095.
- ABEE + 2-Amino-4-hydroxy-6-hydroxymethyl-7-8-dihydropteridinediphosphate => PPi + H+ + Dihydropteroate in the cytosol. 2-amino-4-hydroxy-6-hydroxymethyl-7,8-dihydropteridine-diphosphate:4-aminobenzoate 2-amino-4-hydroxydihydropteridine-6-methenyltransferase (EC 2.5.1.15), encoded by SVTN_RS16910.
- ABEE + 6-hydroxymethyl dihydropterin <=> H2O + Dihydropteroate in the cytosol. 2-amino-4-hydroxy-6-hydroxymethyl-7,8-dihydropteridine:4-aminobenzoate 2-amino-4-hydroxydihydropteridine-6-methenyltransferase (EC 2.5.1.15), encoded by SVTN_RS16910.
- H2O + GTP => Formamidopyrimidine nucleoside triphosphate in the cytosol. GTP 8,9-hydrolase (EC 3.5.4.16), encoded by SVTN_RS16935.
- H2O + Formamidopyrimidine nucleoside triphosphate <=> Formate + H+ + 2,5-Diaminopyrimidine nucleoside triphosphate in the cytosol. formamidopyrimidine nucleoside triphosphate amidohydrolase (EC 3.5.4.16), encoded by SVTN_RS16935.
- 2,5-Diaminopyrimidine nucleoside triphosphate <=> 2,5-Diamino-6-(5'-triphosphoryl-3',4'-trihydroxy-2'-oxopentyl)- amino-4-oxopyrimidine in the cytosol. 2,5-Diaminopyrimidine nucleoside triphosphate mutase (EC 3.5.4.16), encoded by SVTN_RS16935.
- 2,5-Diamino-6-(5'-triphosphoryl-3',4'-trihydroxy-2'-oxopentyl)- amino-4-oxopyrimidine => H2O + 7,8-Dihydroneopterin 3'-triphosphate in the cytosol. 2-Amino-4-hydroxy-6-(erythro-1,2,3-trihydroxypropyl) dihydropteridine triphosphate hydrolase (EC 3.5.4.16), encoded by SVTN_RS16935.
- 3 H2O + 7,8-Dihydroneopterin 3'-triphosphate => 3 Phosphate + 3 H+ + Dihydroneopterin in the cytosol. 2-Amino-4-hydroxy-6-(erythro-1,2,3-trihydroxypropyl) dihydropteridine triphosphate phosphohydrolase (alkaline optimum) (EC 3.1.3.1), encoded by SVTN_RS20145 and SVTN_RS13515 and SVTN_RS02240 and SVTN_RS17845 and SVTN_RS39790 and SVTN_RS21530.
- Dihydroneopterin <=> Glycolaldehyde + 6-hydroxymethyl dihydropterin in the cytosol. 2-amino-4-hydroxy-6-(D-erythro-1,2,3-trihydroxypropyl)-7,8-dihydropteridine glycolaldehyde-lyase (EC 4.1.2.25), encoded by SVTN_RS16920.
- ATP + 6-hydroxymethyl dihydropterin <=> AMP + H+ + 2-Amino-4-hydroxy-6-hydroxymethyl-7-8-dihydropteridinediphosphate in the cytosol. ATP:2-amino-4-hydroxy-6-hydroxymethyl-7,8-dihydropteridine 6'-pyrophosphotransferase (EC 2.7.6.3), encoded by SVTN_RS16925.

Genes: SVTN_RS16910, SVTN_RS16920, SVTN_RS16935, SVTN_RS16925, SVTN_RS20145, SVTN_RS13515, SVTN_RS02240, SVTN_RS17845, SVTN_RS39790, SVTN_RS21530, SVTN_RS12280, SVTN_RS07095, SVTN_RS18700, SVTN_RS07100, SVTN_RS12940